Cardiolipin Biosynthesis CL(i-15:0/i-15:0/i-18:0/20:0) (PW451984)

Organism: Homo sapiens
Category: Metabolic

Summary
Cardiolipin (CL) is an important component of the inner mitochondrial membrane where it constitutes about 20% of the total lipid composition. It is essential for the optimal function of numerous enzymes that are involved in mitochondrial energy metabolism (Wikipedia). Cardiolipin biosynthesis occurs mainly in the mitochondria, but there also exists an alternative synthesis route for CDP-diacylglycerol that takes place in the endoplasmic reticulum. This second route may supplement this pathway. All membrane-localized enzymes are coloured dark green in the image. First, dihydroxyacetone phosphate (or glycerone phosphate) from glycolysis is used by the cytosolic enzyme glycerol-3-phosphate dehydrogenase [NAD(+)] to synthesize sn-glycerol 3-phosphate. Second, the mitochondrial outer membrane enzyme glycerol-3-phosphate acyltransferase esterifies an acyl-group to the sn-1 position of sn-glycerol 3-phosphate to form 1-acyl-sn-glycerol 3-phosphate (lysophosphatidic acid or LPA). Third, the enzyme 1-acyl-sn-glycerol-3-phosphate acyltransferase converts LPA into phosphatidic acid (PA or 1,2-diacyl-sn-glycerol 3-phosphate) by esterifying an acyl-group to the sn-2 position of the glycerol backbone. PA is then transferred to the inner mitochondrial membrane to continue cardiolipin synthesis. Fourth, magnesium-dependent phosphatidate cytidylyltransferase catalyzes the conversion of PA into CDP-diacylglycerol. Fifth, CDP-diacylglycerol--glycerol-3-phosphate 3-phosphatidyltransferase synthesizes phosphatidylglycerophosphate (PGP). Sixth, phosphatidylglycerophosphatase and protein-tyrosine phosphatase dephosphorylates PGP to form phosphatidylglycerol (PG). Last, cardiolipin synthase catalyzes the synthesis of cardiolipin by transferring a phosphatidyl group from a second CDP-diacylglycerol to PG. It requires a divalent metal cation cofactor.

Reactions among these elements
1. Dihydroxyacetone phosphate + NADH => Glycerol 3-phosphate + NAD; catalyst: Glycerol-3-phosphate dehydrogenase [NAD(+)], cytoplasmic (GPD1)
2. Isopentadecanoyl-CoA + Glycerol 3-phosphate => Coenzyme A + LysoPA(i-15:0/0:0); catalyst: Glycerol-3-phosphate acyltransferase

Proteins
Glycerol-3-phosphate dehydrogenase [NAD(+)], cytoplasmic (GPD1, P21695); 1-Acyl-sn-glycerol-3-phosphate acyltransferase epsilon (AGPAT5, Q9NUQ2); Phosphatidate cytidylyltransferase 2 (CDS2, O95674); CDP-diacylglycerol--glycerol-3-phosphate 3-phosphatidyltransferase, mitochondrial (PGS1, Q32NB8); Phosphatidylglycerophosphatase and protein-tyrosine phosphatase 1 (PTPMT1, Q8WUK0); Cardiolipin synthase (CRLS1, Q9UJA2); Glycerol-3-phosphate acyltransferase

Genes in the diagram
GPAM

Metabolites
CDP-DG(i-15:0/i-15:0); Coenzyme A; Cytidine monophosphate; Cytidine triphosphate; Dihydroxyacetone phosphate; Glycerol 3-phosphate; Hydrogen Ion; Isopentadecanoyl-CoA; LysoPA(i-15:0/0:0); NAD; NADH; PA(i-15:0/i-15:0); PG(16:0/16:0); Phosphate; Pyrophosphate; Water

References
PMID 16678169, PMID 21173190, PMID 22409430, PMID 16460752